ModelinRefCondition_dgdg183_6_9_12_c (bgoli/cbmpy-dev): Arginine and proline metabolism
Organism: an organism or community that the file does not name
34 reactions.
The model file names no subsystems; reactions are grouped by the subsystem or pathway that their identifiers have in BiGG, VMH, KEGG or MetaCyc, so a group may be only a fragment of its pathway.

1. L-hydroxyproline reductase (NADP) (HPROb), EC 1.5.1.12, 1.5.1.2
   2 H+ + NADPH + L-1-Pyrroline-3-hydroxy-5-carboxylate <=> NADP+ + trans-4-Hydroxy-L-proline  (cytosol)

2. L-hydroxyproline reductase (NAD) (HPROa), EC 1.5.1.12, 1.5.1.2
   2 H+ + NADH + L-1-Pyrroline-3-hydroxy-5-carboxylate <=> NAD+ + trans-4-Hydroxy-L-proline  (cytosol)

3. L-Proline,2-oxoglutarate:oxygen oxidoreductase (4-hydroxylating) (ER) (PROAKGOX1r), EC 1.14.11, 1.14.11.2
   O2 + L-Proline + 2-Oxoglutarate <=> Succinate + CO2 + trans-4-Hydroxy-L-proline  (cytosol)

4. Carbamate kinase (CBMK)
   ATP + CO2 + Ammonium => ADP + 2 H+ + Carbamoyl phosphate  (cytosol)

5. ornithine carbamoyltransferase (OCBT), EC 2.1.3.3
   Carbamoyl phosphate + Ornithine <=> H+ + Phosphate + L-Citrulline  (cytosol)

6. argininosuccinate synthase (ARGSS), EC 6.3.4.5
   ATP + L-Aspartate + L-Citrulline => H+ + Diphosphate + AMP + N(omega)-(L-Arginino)succinate  (cytosol)

7. argininosuccinate lyase (ARGSL), EC 4.3.2.1
   N(omega)-(L-Arginino)succinate <=> Fumarate + L-Arginine  (cytosol)

8. arginine decarboxylase (ARGDC), EC 4.1.1.19
   H+ + L-Arginine => CO2 + Agmatine  (cytosol)

9. agmatinase (AGMT), EC 3.5.3.11
   H2O + Agmatine => Putrescine + Urea  (cytosol)

10. spermidine synthase (SPMS), EC 2.5.1.16
   Putrescine + S-Adenosylmethioninamine => H+ + 5-Methylthioadenosine + Spermidine  (cytosol)

11. 5'-methylthioadenosine phosphorylase (MTAP), EC 2.4.2.28
   Phosphate + 5-Methylthioadenosine => Adenine + 5-Methylthio-5-deoxy-D-ribose 1-phosphate  (cytosol)

12. 5-methylthioribose-1-phosphate isomerase (MTRI), EC 5.3.1.23
   5-Methylthio-5-deoxy-D-ribose 1-phosphate => 5-Methylthio-5-deoxy-D-ribulose 1-phosphate  (cytosol)

13. amidase (AMID), EC 3.5.1.4
   H2O + 4-Guanidinobutanamide => Ammonium + 4-Guanidinobutanoate  (cytosol)

14. 4 Guanidinobutanoate (GDBTALDH), EC 1.2.1.54
   4-Guanidinobutanal + NAD+ + H2O <=> 4-Guanidinobutanoate + NADH + H+  (cytosol)

15. 4-Guanidinobutanoate amidinohydrolase (GUDBUTNAH), EC 3.5.3.7
   4-Guanidinobutanoate + H2O => 4-Aminobutanoate + Urea  (cytosol)

16. 4-aminobutyrate transaminase (ABTA), EC 2.6.1.19
   4-Aminobutanoate + 2-Oxoglutarate => L-Glutamate + Succinic semialdehyde  (cytosol)

17. N-acetylglutamate synthase (ACGS), EC 2.3.1.1
   Acetyl-CoA + L-Glutamate => H+ + N-Acetyl-L-glutamate + CoA  (cytosol)

18. acetylglutamate kinase (ACGK), EC 2.7.2.8
   ATP + N-Acetyl-L-glutamate => ADP + N-Acetyl-L-glutamyl 5-phosphate  (cytosol)

19. N-acetyl-g-glutamyl-phosphate reductase (AGPR), EC 1.2.1.38
   NADP+ + Phosphate + N-Acetyl-L-glutamate 5-semialdehyde <=> H+ + NADPH + N-Acetyl-L-glutamyl 5-phosphate  (cytosol)

20. acetylornithine transaminase (ACOTA), EC 2.6.1.11
   N2-Acetyl-L-ornithine + 2-Oxoglutarate <=> L-Glutamate + N-Acetyl-L-glutamate 5-semialdehyde  (cytosol)

21. glutamate 5-kinase (GLU5K), EC 2.7.2.11
   ATP + L-Glutamate => ADP + L-Glutamate 5-phosphate  (cytosol)

22. glutamate-5-semialdehyde dehydrogenase (G5SD), EC 1.2.1.41
   H+ + NADPH + L-Glutamate 5-phosphate => NADP+ + Phosphate + L-Glutamate 5-semialdehyde  (cytosol)

23. L-glutamate 5-semialdehyde dehydratase (spontaneous) (G5SADs)
   L-Glutamate 5-semialdehyde => H+ + H2O + 1-Pyrroline-5-carboxylate  (cytosol)

24. pyrroline-5-carboxylate reductase(nadph) (P5CR), EC 1.5.1.2
   2 H+ + NADPH + 1-Pyrroline-5-carboxylate => NADP+ + L-Proline  (cytosol)

25. Proline dehydrogenase (PROD2), EC 1.5.-.-, 1.5.99.8
   FAD [cytosol] + L-Proline [cytosol] => H+ [cytosol] + FADH2 [extracellular space] + 1-Pyrroline-5-carboxylate [cytosol]

26. 1-pyrroline-5-carboxylate dehydrogenase (P5CD), EC 1.2.1.88, 1.5.1.12
   NAD+ + 2 H2O + 1-Pyrroline-5-carboxylate => H+ + NADH + L-Glutamate  (cytosol)

27. pyrroline-5-carboxylate reductase(nadh) (P5CRx), EC 1.5.1.2, 1.5.99.8
   2 H+ + NADH + 1-Pyrroline-5-carboxylate => NAD+ + L-Proline  (cytosol)

28. N4-Acetylaminobutanal_NAD+ oxidoreductase (NABTNO), EC 1.2.1.3
   NAD+ + H2O + N4-Acetylaminobutanal => 2 H+ + NADH + 4-Acetamidobutanoate  (cytosol)

29. ornithine transaminase (ORNTA), EC 2.6.1.13
   2-Oxoglutarate + Ornithine => L-Glutamate + L-Glutamate 5-semialdehyde  (cytosol)

30. Aminobutyraldehyde dehydrogenase (ABUTD), EC 1.2.1.-, 1.2.1.19, 1.2.1.3
   NAD+ + H2O + 4-Aminobutanal => 2 H+ + NADH + 4-Aminobutanoate  (cytosol)

31. adenosylmethionine decarboxylase (ADMDC), EC 4.1.1.50
   H+ + S-Adenosyl-L-methionine => CO2 + S-Adenosylmethioninamine  (cytosol)

32. carbamoyl-phosphate synthase (glutamine-hydrolysing) (CBPS), EC 6.3.5.5
   2 ATP + H2O + Bicarbonate + L-Glutamine => 2 ADP + 2 H+ + Phosphate + L-Glutamate + Carbamoyl phosphate  (cytosol)

33. L-1-pyrroline-3-hydroxy-5-carboxylate dehydrogenase (PHCD), EC 1.2.1.88, 1.5.1, 1.5.1.12
   NAD+ + 2 H2O + L-1-Pyrroline-3-hydroxy-5-carboxylate => H+ + NADH + L-erythro-4-Hydroxyglutamate  (cytosol)

34. L-erythro-4-Hydroxyglutamate_2-oxoglutarate aminotransferase (EHGLAT), EC 2.6.1.23
   2-Oxoglutarate + L-erythro-4-Hydroxyglutamate => L-Glutamate + 4-Hydroxy-2-oxoglutarate  (cytosol)